Pathway: Pantothenate and CoA biosynthesis - Alteromonas macleodii ATCC 27126
KEGG pathway amac00770
Organism: Alteromonas macleodii ATCC 27126 (Prokaryotes > Bacteria > other Gammaproteobacteria > Alteromonas)
Projected from a reference pathway through KEGG orthologs, so not all of it need apply to this organism.
Class: Metabolism > Metabolism of cofactors and vitamins

Coenzyme A biosynthesis, pantothenate => CoA (module M00120, complete in this genome):
Step 1: Pantothenate => D-4'-Phosphopantothenate. ATP + Pantothenate <=> ADP + D-4'-Phosphopantothenate (R03018, EC 2.7.1.33). Catalysed by type III pantothenate kinase: MASE_16475.
Step 2: D-4'-Phosphopantothenate => (R)-4'-Phosphopantothenoyl-L-cysteine. CTP + D-4'-Phosphopantothenate + L-Cysteine <=> CMP + Diphosphate + (R)-4'-Phosphopantothenoyl-L-cysteine (R04231, EC 6.3.2.5). Catalysed by phosphopantothenoylcysteine decarboxylase / phosphopantothenate---cysteine ligase: MASE_00225.
Step 3: (R)-4'-Phosphopantothenoyl-L-cysteine => Pantetheine 4'-phosphate. (R)-4'-Phosphopantothenoyl-L-cysteine <=> Pantetheine 4'-phosphate + CO2 (R03269, EC 4.1.1.36). Catalysed by phosphopantothenoylcysteine decarboxylase / phosphopantothenate---cysteine ligase: MASE_00225.
Step 4: Pantetheine 4'-phosphate <=> Dephospho-CoA. ATP + Pantetheine 4'-phosphate <=> Diphosphate + Dephospho-CoA (R03035, EC 2.7.7.3). Catalysed by pantetheine-phosphate adenylyltransferase: coaD (MASE_00275).
Step 5: Dephospho-CoA => CoA. ATP + Dephospho-CoA <=> ADP + CoA (R00130, EC 2.7.1.24). Catalysed by dephospho-CoA kinase: coaE (MASE_14070).

Pantothenate biosynthesis, valine/L-aspartate => pantothenate (module M00119, partly present):
Step 1: L-Valine <=> 3-Methyl-2-oxobutanoic acid. L-Valine + 2-Oxoglutarate <=> 3-Methyl-2-oxobutanoic acid + L-Glutamate (R01214, EC 2.6.1.42). Catalysed by branched-chain amino acid aminotransferase: MASE_01365.
Step 2: 3-Methyl-2-oxobutanoic acid => 2-Dehydropantoate. 5,10-Methylenetetrahydrofolate + 3-Methyl-2-oxobutanoic acid + H2O <=> Tetrahydrofolate + 2-Dehydropantoate (R01226, EC 2.1.2.11). Catalysed by 3-methyl-2-oxobutanoate hydroxymethyltransferase: panB (MASE_17350).
Step 3: 2-Dehydropantoate <=> (R)-Pantoate. (R)-Pantoate + NADP+ <=> 2-Dehydropantoate + NADPH + H+ (R02472, EC 1.1.1.169). Catalysed by 2-dehydropantoate 2-reductase: MASE_05470, MASE_06125.
Step 4: New starting compound: L-Aspartate => beta-Alanine. Reaction R00489. No gene is listed for this step.
Step 5: (R)-Pantoate + beta-Alanine => Pantothenate. ATP + (R)-Pantoate + beta-Alanine <=> AMP + Diphosphate + Pantothenate (R02473, EC 6.3.2.1). Catalysed by pantoate--beta-alanine ligase: MASE_17355.

Further reactions:
  3-Aminopropanal => beta-Alanine. 3-Aminopropanal + NAD+ + H2O <=> beta-Alanine + NADH + H+ (R00904, EC 1.2.1.3). Catalysed by aldehyde dehydrogenase (NAD+): MASE_02125.
  Pantetheine 4'-phosphate <=> Dephospho-CoA. Dephospho-CoA + H2O <=> Pantetheine 4'-phosphate + AMP (R03036, EC 3.6.1.9). Catalysed by nucleoside triphosphate diphosphatase: MASE_03250.
  CoA + Apo-[acyl-carrier protein] => Acyl-carrier protein + Adenosine 3',5'-bisphosphate. CoA + Apo-[acyl-carrier protein] <=> Adenosine 3',5'-bisphosphate + Acyl-carrier protein (R01625, EC 2.7.8.7). Catalysed by holo-[acyl-carrier protein] synthase: acpS (MASE_03235).
  Acyl-carrier protein => Pantetheine 4'-phosphate + Apo-[acyl-carrier protein]. Acyl-carrier protein + H2O <=> Pantetheine 4'-phosphate + Apo-[acyl-carrier protein] (R01623, EC 3.1.4.14). Catalysed by acyl carrier protein phosphodiesterase: MASE_11635.
  Pyruvate => (S)-2-Acetolactate. (S)-2-Acetolactate + CO2 <=> 2 Pyruvate (R00226, EC 2.2.1.6). Catalysed by acetolactate synthase I/II/III large subunit: MASE_01975, MASE_17765; acetolactate synthase I/III small subunit: MASE_01980.
  (S)-2-Acetolactate => (R)-2,3-Dihydroxy-3-methylbutanoate. (R)-2,3-Dihydroxy-3-methylbutanoate + NADP+ <=> (S)-2-Acetolactate + NADPH + H+ (R04439, EC 1.1.1.86). Catalysed by ketol-acid reductoisomerase: MASE_19395.
  (R)-2,3-Dihydroxy-3-methylbutanoate => 3-Methyl-2-oxobutanoic acid. (R)-2,3-Dihydroxy-3-methylbutanoate <=> 3-Methyl-2-oxobutanoic acid + H2O (R04441, EC 4.2.1.9). Catalysed by dihydroxy-acid dehydratase: MASE_19375.
  Pantetheine => Pantetheine 4'-phosphate. ATP + Pantetheine <=> ADP + Pantetheine 4'-phosphate (R02971, EC 2.7.1.33). Catalysed by type III pantothenate kinase: MASE_16475.
  N-((R)-Pantothenoyl)-L-cysteine => (R)-4'-Phosphopantothenoyl-L-cysteine. ATP + N-((R)-Pantothenoyl)-L-cysteine <=> ADP + (R)-4'-Phosphopantothenoyl-L-cysteine (R04391, EC 2.7.1.33). Catalysed by type III pantothenate kinase: MASE_16475.

Modules complete in this genome:
  Valine/isoleucine biosynthesis, pyruvate => valine / 2-oxobutanoate => isoleucine (M00019)
  Coenzyme A biosynthesis, pantothenate => CoA (M00120)
